# Cardiolipin Biosynthesis CL(10:0/12:0/i-15:0/i-18:0) (SMP0176857, PW178549)

Organism: Homo sapiens
Category: Metabolic

## Reactions among these elements
1. Dihydroxyacetone phosphate + NADH => Glycerol 3-phosphate + NAD; catalysed by Glycerol-3-phosphate dehydrogenase [NAD(+)], cytoplasmic (GPD1)
2. Decanoyl-CoA + Glycerol 3-phosphate => Coenzyme A + LysoPA(10:0/0:0); catalysed by Glycerol-3-phosphate acyltransferase (GPAM), glycerol-3-phosphate acyltransferase
3. LysoPA(10:0/0:0) + Lauroyl-CoA => Coenzyme A + PA(10:0/12:0); catalysed by 1-Acyl-sn-glycerol-3-phosphate acyltransferase epsilon

## Proteins
Glycerol-3-phosphate dehydrogenase [NAD(+)], cytoplasmic (GPD1, P21695); 1-Acyl-sn-glycerol-3-phosphate acyltransferase epsilon (AGPAT5, Q9NUQ2); Phosphatidate cytidylyltransferase 2 (CDS2, O95674); CDP-diacylglycerol--glycerol-3-phosphate 3-phosphatidyltransferase, mitochondrial (PGS1, Q32NB8); Phosphatidylglycerophosphatase and protein-tyrosine phosphatase 1 (PTPMT1, Q8WUK0); Cardiolipin synthase (CRLS1, Q9UJA2); Glycerol-3-phosphate acyltransferase

## Genes in the diagram
GPAM

## Metabolites
CDP-DG(10:0/12:0); CDP-DG(i-15:0/i-18:0); Coenzyme A; Cytidine monophosphate; Cytidine triphosphate; Decanoyl-CoA; Dihydroxyacetone phosphate; Glycerol 3-phosphate; Hydrogen Ion; Lauroyl-CoA; LysoPA(10:0/0:0); NAD; NADH; PA(10:0/12:0); PG(16:0/16:0); PGP(10:0/12:0); Phosphate; Pyrophosphate; Water

## Description
Cardiolipin (CL) is an important component of the inner mitochondrial membrane where it constitutes about 20% of the total lipid composition. It is essential for the optimal function of numerous enzymes that are involved in mitochondrial energy metabolism (Wikipedia). Cardiolipin biosynthesis occurs mainly in the mitochondria, but there also exists an alternative synthesis route for CDP-diacylglycerol that takes place in the endoplasmic reticulum. This second route may supplement this pathway. All membrane-localized enzymes are coloured dark green in the image. First, dihydroxyacetone phosphate (or glycerone phosphate) from glycolysis is used by the cytosolic enzyme glycerol-3-phosphate dehydrogenase [NAD(+)] to synthesize sn-glycerol 3-phosphate. Second, the mitochondrial outer membrane enzyme glycerol-3-phosphate acyltransferase esterifies an acyl-group to the sn-1 position of sn-glycerol 3-phosphate to form 1-acyl-sn-glycerol 3-phosphate (lysophosphatidic acid or LPA). Third, the enzyme 1-acyl-sn-glycerol-3-phosphate acyltransferase converts LPA into phosphatidic acid (PA or 1,2-diacyl-sn-glycerol 3-phosphate) by esterifying an acyl-group to the sn-2 position of the glycerol backbone. PA is then transferred to the inner mitochondrial membrane to continue cardiolipin synthesis. Fourth, magnesium-dependent phosphatidate cytidylyltransferase catalyzes the conversion of PA into CDP-diacylglycerol. Fifth, CDP-diacylglycerol--glycerol-3-phosphate 3-phosphatidyltransferase synthesizes phosphatidylglycerophosphate (PGP). Sixth, phosphatidylglycerophosphatase and protein-tyrosine phosphatase dephosphorylates PGP to form phosphatidylglycerol (PG). Last, cardiolipin synthase catalyzes the synthesis of cardiolipin by transferring a phosphatidyl group from a second CDP-diacylglycerol to PG. It requires a divalent metal cation cofactor.

## References
PMID 16678169, PMID 21173190, PMID 22409430, PMID 18238778, PMID 16460752, PMID 24549054, PMID 7772607, PMID 14702039, PMID 17974005